One subsystem of blankName (saracardoso/Metabolic_Models), a genome-scale metabolic model of Homo sapiens: 37 reactions and 37 genes.

reaction | equation | compartment | EC | gene rule | PMID
MAR03822 | 1-pyrroline-5-carboxylate + 2 H2O + NAD+ → glutamate + H+ + NADH | mitochondria | 1.5.1.12 | ALDH4A1 | - Closed in the default model.
MAR03802 | AKG + 2 H+ + NADH + NH3 ⇌ glutamate + H2O + NAD+ | mitochondria | 1.4.1.3 | GLUD1 or GLUD2 | 11254391, 3377777
MAR03804 | AKG + 2 H+ + NADPH + NH3 ⇌ glutamate + H2O + NADP+ | mitochondria | 1.4.1.3 | GLUD1 or GLUD2 | 11254391, 3377777
MAR04109 | AKG + alanine ⇌ glutamate + pyruvate | mitochondria | 2.6.1.2 | GPT2 | 15663181, 2088925, 454616
MAR04693 | 4-aminobutyrate + AKG ⇌ glutamate + succinate semialdehyde | mitochondria | 2.6.1.19 | ABAT | -
MAR04287 | H2O + NADP+ + succinate semialdehyde → 2 H+ + NADPH + succinate | mitochondria | 1.2.1.16 | LDHA | 4066712, 7814412
MAR04285 | H2O + NAD+ + succinate semialdehyde → 2 H+ + NADH + succinate | mitochondria | 1.2.1.24, 1.2.1.16 | ALDH5A1 or KIAA0319 | 3190233, 656447, 7616245, 7814412 Closed in the default model.
Formation of 4-Hydroxy-Butyrate | H+ + NADH + succinate semialdehyde → NAD+ + 4-Hydroxy-Butyrate | mitochondria | 2.3.1.9 | - | 9553943, 3126356
MAR04197 | glutamine + pyruvate → 2-oxoglutaramate + alanine | mitochondria | 2.6.1.15, 2.6.1.63 | AADAT or KYAT3 | 12850267, 1296212, 3003500, 4762917, 4797019, 4822504, 5059882
MAR04115 | 2-oxoglutaramate + H2O → AKG + H+ + NH3 | mitochondria | 3.5.1.3 | NIT2 | 3003502, 319948, 4436326, 5114531, 894284
MAR03827 | AKG + aspartate → glutamate + OAA | mitochondria | 2.6.1.1 | GOT2 | 3207426, 7499788, 7719646 Closed in the default model.
MAR03865 | 3-sulfinoalanine + AKG + H+ → 3-sulfinylpyruvic acid + glutamate | mitochondria | 2.6.1.1, 2.6.1.7 | GOT2 | - Closed in the default model.
MAR06780 | AKG + tyrosine → 4-hydroxyphenylpyruvate + glutamate | mitochondria | 2.6.1.5, 2.6.1.57, 2.6.1.1 | GOT2 or TAT | - Closed in the default model.
MAR03862 | asparagine + H2O → aspartate + H+ + NH3 | mitochondria | 3.4.19.5 | ASRGL1 or ASPG | - Closed in the default model.
MAR08626 | acetyl-CoA + aspartate → CoA + H+ + N-acetyl-L-aspartate | mitochondria | - | ASPNAT | - Closed in the default model.
MAR03870 | GSSG + H+ + NADPH → 2 GSH + NADP+ | mitochondria | 1.8.1.7 | GSR | 10708558, 10781871, 1154381, 12821209, 237922, 3003504, 31912, 4380255, 6170346, 8981046, 9621574 Closed in the default model.
MAR03873 | 2 ATP + CO2 + H2O + NH3 → 2 ADP + carbamoyl-phosphate + 2 H+ + Pi | mitochondria | 6.3.4.16 | CPS1 | 15897806, 175068, 2893372, 3886433, 4347313, 7248316 Closed in the default model.
MAR08654 | 2 ATP + HCO3- + NH3 → 2 ADP + carbamoyl-phosphate + H+ + Pi | mitochondria | 6.3.4.16 | CPS1 | - Closed in the default model.
MAR03892 | glutamine + H2O → glutamate + H+ + NH3 | mitochondria | 3.5.1.2, 3.5.1.38 | GLS | 11015561, 11130979, 17267261, 6704422
MAR04118 | GSSG + H+ + NADPH → 2 GSH + NADP+ | cytosol | 1.8.1.7 | GSR | 10708558, 10781871, 1154381, 12821209, 237922, 3003504, 31912, 4380255, 6170346, 8981046, 9621574 Closed in the default model.
MAR06969 | H2O + N-acetyl-L-asparagine → acetate + asparagine | cytosol | 3.5.1.15 | ASPA or ACY3 | 10837925, 8252036 Closed in the default model.
MAR04172 | asparagine + H2O → aspartate + H+ + NH3 | cytosol | 3.5.1.1, 3.5.1.38 | ASRGL1 or ASPG | 4311065, 4894450 Closed in the default model.
MAR03811 | aspartate + ATP + citrulline → AMP + argininosuccinate + H+ + PPi | cytosol | 6.3.4.5 | ASS1 | 12055339, 518841, 6194510, 650761, 652976, 7776957 Closed in the default model.
MAR03813 | arginine + fumarate ⇌ argininosuccinate | cytosol | 4.3.2.1 | ASL or CRCP | 11092456, 12055339
MAR03829 | AKG + aspartate ⇌ glutamate + OAA | cytosol | 2.6.1.1 | GOT1 or GOT1L1 | 3207426, 7499788, 7719646
MAR03890 | ATP + glutamate + NH3 → ADP + glutamine + Pi | cytosol | 6.3.1.2 | GLUL or LGSN | 11080211, 1356223, 14583610, 16213501, 7595668, 8838581, 9053810 Closed in the default model.
MAR09802 | glutamine + H2O → glutamate + H+ + NH3 | cytosol | 3.5.1.2, 3.5.1.38 | GLS2 | 11015561, 11130979, 17267261, 6704422 Closed in the default model.
MAR04690 | glutamate + H+ → 4-aminobutyrate + CO2 | cytosol | 4.1.1.15 | GAD1 or GAD2 | - Closed in the default model.
MAR06970 | (S)-2-aminobutanoate + AKG ⇌ 2-oxobutyrate + glutamate | cytosol | 2.6.1.2 | GPT | 6820415
MAR03903 | aspartate + ATP + glutamine + H2O → AMP + asparagine + glutamate + H+ + PPi | cytosol | 6.3.5.4 | ASNS | 4216348
MAR04196 | glutamine + pyruvate → 2-oxoglutaramate + alanine | cytosol | 2.6.1.15, 2.6.1.63 | KYAT1 | 12850267, 1296212, 3003500, 4762917, 4797019, 4822504, 5059882
MAR04114 | 2-oxoglutaramate + H2O → AKG + H+ + NH3 | cytosol | 3.5.1.3 | NIT2 | 3003502, 319948, 4436326, 5114531, 894284
MAR03899 | AKG + alanine → glutamate + pyruvate | cytosol | 2.6.1.2 | GPT | 15663181, 2088925, 454616 Closed in the default model.
MAR07642 | D-alanine ⇌ alanine | cytosol | - | PLPBP | -
MAR03831 | aspartate → fumarate + H+ + NH3 | cytosol | 4.3.1.1 | FH | - Closed in the default model.
MAR07641 | D-aspartate + H2O + O2 → H+ + H2O2 + NH3 + OAA | peroxisome | 1.4.3.1 | DDO | -
MAR08628 | H2O + N-acetyl-L-aspartate → acetate + aspartate | cytosol | 3.5.1.15 | ASPA or ACY3 | - Closed in the default model.

Subsystem: Alanine, aspartate and glutamate metabolism